One subsystem of Lactobacillus plantarum strain ATCC 8014 (Tjmoutinho/Lactobacillus), a genome-scale metabolic model of Lactiplantibacillus plantarum: 14 reactions and 14 genes.
The model file names no subsystems; reactions are grouped by the subsystem or pathway that their identifiers have in BiGG, VMH, KEGG or MetaCyc, so a group may be only a fragment of its pathway.

reaction | equation | compartment | EC | gene rule | PMID
5-Amino-2-oxopentanoate:2-oxoglutarate aminotransferase | 2-Oxoglutarate + L-histidinol-phosphate ⇌ L-Glutamate + imidazole acetol-phosphate | cytosol | 2.6.1.9 | 1590_._586_._peg_._912 | -
N-Formimino-L-glutamate formiminohydrolase | L-Glutamate + Formamide → H2O + N-Formimino-L-glutamate | cytosol | 3.5.3.8 | 1590_._586_._peg_._1049 | -
5-Formiminotetrahydrofolate:L-glutamate N-formiminotransferase | L-Glutamate + 5-Formiminotetrahydrofolate ⇌ Tetrahydrofolate + N-Formimino-L-glutamate | cytosol | 2.1.2.5 | 1590_._586_._peg_._2911 | -
1-(5-phospho-D-ribosyl)-ATP:diphosphate phospho-alpha-D-ribosyl-transferase | ATP + PRPP → PPi + H+ + Phosphoribosyl-ATP | cytosol | 2.4.2.17 | 1590_._586_._peg_._921 | -
Phosphoribosyl-ATP pyrophosphohydrolase | H2O + Phosphoribosyl-ATP → PPi + 2 H+ + Phosphoribosyl-AMP | cytosol | 3.6.1.31 | 1590_._586_._peg_._913 and 1590_._586_._peg_._914 | -
1-(5-phospho-D-ribosyl)-AMP 1,6-hydrolase | H2O + Phosphoribosyl-AMP ⇌ phosphoribosylformiminoaicar-phosphate | cytosol | 3.5.4.19 | 1590_._586_._peg_._913 and 1590_._586_._peg_._914 | -
N-(5'-Phospho-D-ribosylformimino)-5-amino-1- (5''-phospho-D-ribosyl)-4-imidazolecarboxamide ketol-isomerase | H+ + phosphoribosylformiminoaicar-phosphate ⇌ phosphoribulosylformimino-AICAR-phosphate | cytosol | 5.3.1.16 | 1590_._586_._peg_._916 | -
Imidazole-glycerol-3-phosphate synthase | L-Glutamine + phosphoribulosylformimino-AICAR-phosphate → L-Glutamate + 2 H+ + D-erythro-imidazol-glycerol-phosphate + AICAR | cytosol | 2.4.2.-, 4.1.3.-, 4.3.2.10 | 1590_._586_._peg_._915 | -
D-erythro-1-(Imidazol-4-yl)glycerol 3-phosphate hydro-lyase | D-erythro-imidazol-glycerol-phosphate → H2O + imidazole acetol-phosphate | cytosol | 4.2.1.19 | 1590_._586_._peg_._918 or 1590_._586_._peg_._224 | -
L-Histidinol-phosphate phosphohydrolase | H2O + L-histidinol-phosphate → Phosphate + L-Histidinol | cytosol | 3.1.3.15 | 1590_._586_._peg_._922 | -
L-Histidinol:NAD+ oxidoreductase | NAD + L-Histidinol ⇌ NADH + H+ + L-Histidinal | cytosol | 1.1.1.23 | 1590_._586_._peg_._919 or 1590_._586_._peg_._919 | -
L-Histidinal:NAD+ oxidoreductase | H2O + NAD + L-Histidinal → NADH + 2 H+ + L-Histidine | cytosol | 1.1.1.23 | 1590_._586_._peg_._919 or 1590_._586_._peg_._919 | -
beta-Alanyl-N(pai)-methyl-L-histidine hydrolase | H2O + Anserine ⇌ beta-Alanine + 1-Methylhistidine | cytosol | 3.4.13.20, 3.4.13.5 | 1590_._586_._peg_._729 | -
N-Formyl-L-aspartate amidohydrolase | H2O + N-Formyl-L-aspartate ⇌ L-Aspartate + Formate | cytosol | 3.5.1.15, 3.5.1.8 | 1590_._586_._peg_._964 | -

Subsystem: Histidine metabolism